Pantothenate and CoA biosynthesis in Desulfovibrio vulgaris (strain Hildenborough / ATCC 29579 / NCIMB 8303)
Subsystem of Path2Models BMID000000141529, a genome-scale metabolic model of Desulfovibrio vulgaris (strain Hildenborough / ATCC 29579 / NCIMB 8303). It holds 16 reactions and 16 genes.
The model assigns no subsystems; reactions are grouped by the KEGG pathway of their KEGG reaction, so a group may be only a fragment of its pathway. Arrows are two-way because the pipeline did not curate directions.

1. pyruvate:pyruvate acetaldehydetransferase (decarboxylating) (MNXR392_i), EC 2.2.1.6, 4.1.3.18
   H(+) + 2 pyruvate ⇌ CO(2) + 2-acetyllactate  (intracellular)
   Genes: DVU0360 or DVU0361 or DVU0626 or DVU1376 or DVU1377 or DVU3293

2. 2,3-Dihydroxy-3-methylbutanoate:NADP+ oxidoreductase (isomerizing) (MNXR3145_i), EC 1.1.1.86
   H(+) + 2-acetyllactate + NADPH ⇌ NADP(+) + 2,3-dihydroxy-3-methylbutanoate  (intracellular)
   Genes: DVU1378

3. 2,3-Dihydroxy-3-methylbutanoate hydro-lyase (MNXR1535_i), EC 4.2.1.9
   2,3-dihydroxy-3-methylbutanoate ⇌ H2O + 3-methyl-2-oxobutanoate  (intracellular)
   Genes: DVU3373

4. L-Valine:2-oxoglutarate aminotransferase (MNXR32586_i), EC 2.6.1.42, 2.6.1.6
   3-methyl-2-oxobutanoate + L-glutamate ⇌ L-valine zwitterion + 2-oxoglutarate  (intracellular)
   Genes: DVU3047 or DVU3197

5. 5,10-Methylenetetrahydrofolate:3-methyl-2-oxobutanoate hydroxymethyltransferase (MNXR3626_i), EC 2.1.2.11
   (6R)-5,10-methylenetetrahydrofolate + H2O + 3-methyl-2-oxobutanoate ⇌ (6S)-5,6,7,8-tetrahydrofolate + 2-dehydropantoate  (intracellular)
   Genes: DVU2446

6. N-[(R)-4'-Phosphopantothenoyl]-L-cysteine carboxy-lyase (MNXR4382_i), EC 4.1.1.36
   H(+) + N-[(R)-4-phosphonatopantothenoyl]-L-cysteinate ⇌ CO(2) + D-pantetheine 4'-phosphate  (intracellular)
   Genes: DVU3353

7. ATP:pantothenate 4'-phosphotransferase (MNXR5843_i), EC 2.7.1.33, 2.7.1.34
   H(+) + D-pantetheine 4'-phosphate + ADP ⇌ pantetheine + ATP  (intracellular)
   Genes: DVU0321

8. ATP:pantetheine-4'-phosphate adenylyltransferase (MNXR4514_i), EC 2.7.7.3
   H(+) + ATP + D-pantetheine 4'-phosphate ⇌ diphosphate(3-) + 3'-dephospho-CoA(2-)  (intracellular)
   Genes: DVU1532

9. Dephospho-CoA nucleotidohydrolase (MNXR1773_i), EC 3.6.1.9
   H2O + 3'-dephospho-CoA(2-) ⇌ 2 H(+) + AMP + D-pantetheine 4'-phosphate  (intracellular)
   Genes: DVU1532

10. (R)-4'-Phosphopantothenate:L-cysteine ligase (MNXR4401_i), EC 6.3.2.5
   H(+) + diphosphate(3-) + AMP + N-[(R)-4-phosphonatopantothenoyl]-L-cysteinate ⇌ ATP + (R)-4'-phosphopantothenate + L-cysteine zwitterion  (intracellular)
   Genes: DVU3353

11. (R)-4'-Phosphopantothenate:L-cysteine ligase (MNXR4400_i), EC 6.3.2.5
   (R)-4'-phosphopantothenate + L-cysteine zwitterion + CTP(3-) ⇌ H(+) + diphosphate(3-) + CMP + N-[(R)-4-phosphonatopantothenoyl]-L-cysteinate  (intracellular)
   Genes: DVU3353

12. ATP:pantothenate 4'-phosphotransferase (MNXR15661_i), EC 2.7.1.33
   H(+) + N-[(R)-4-phosphonatopantothenoyl]-L-cysteinate + ADP ⇌ ATP + N-[(R)-pantothenoyl]-L-cysteinate  (intracellular)
   Genes: DVU0321

13. (R)-Pantoate:beta-alanine ligase (AMP-forming) (MNXR4088_i), EC 6.3.2.1
   H(+) + diphosphate(3-) + AMP + (R)-pantothenate ⇌ beta-alanine zwitterion + ATP + (R)-pantoate  (intracellular)
   Genes: DVU2448

14. Pantothenate amidohydrolase (MNXR6078_i), EC 3.5.1.22
   H2O + (R)-pantothenate ⇌ beta-alanine zwitterion + (R)-pantoate  (intracellular)
   Genes: DVU2448

15. ATP:pantothenate 4'-phosphotransferase (MNXR4362_i), EC 2.7.1.33
   H(+) + (R)-4'-phosphopantothenate + ADP ⇌ ATP + (R)-pantothenate  (intracellular)
   Genes: DVU0321

16. CoA:apo-[acyl-carrier-protein] pantetheinephosphotransferase (MNXR35618_i), EC 2.7.8.-, 2.7.8.7
   CoA + apo-[acyl-carrier protein] ⇌ adenosine 3',5'-bisphosphate + holo-[acyl-carrier protein]  (intracellular)
   Genes: DVU1909

Genes: DVU3047, DVU3197, DVU3373, DVU0360, DVU0361, DVU0626, DVU1376, DVU1377, DVU3293, DVU1909, DVU0321, DVU3353, DVU2448, DVU2446, DVU1378, DVU1532